Glycerolipid metabolism - Escherichia coli DH1
KEGG pathway edh00561
Organism: Escherichia coli DH1 (Prokaryotes > Bacteria > Enterobacteria > Escherichia)
The steps and any description are KEGG's general ones. This genome's genes are matched to them by orthology.
Class: Metabolism > Lipid metabolism

[Reactions]
  sn-Glycerol 3-phosphate => 1-Acyl-sn-glycerol 3-phosphate. sn-Glycerol 3-phosphate + Acyl-CoA <=> 1-Acyl-sn-glycerol 3-phosphate + CoA (R00851, EC 2.3.1.15). Catalysed by glycerol-3-phosphate O-acyltransferase: EcDH1_3952.
  1-Acyl-sn-glycerol 3-phosphate => Phosphatidate. Phosphatidate + CoA <=> 1-Acyl-sn-glycerol 3-phosphate + Acyl-CoA (R02241, EC 2.3.1.51). Catalysed by 1-acyl-sn-glycerol-3-phosphate acyltransferase: EcDH1_0682.
  Glycerol => sn-Glycerol 3-phosphate. ATP + Glycerol <=> ADP + sn-Glycerol 3-phosphate (R00847, EC 2.7.1.30). Catalysed by glycerol kinase: EcDH1_4059.
  Acyl phosphate + sn-Glycerol 3-phosphate => 1-Acyl-sn-glycerol 3-phosphate. Acyl phosphate + sn-Glycerol 3-phosphate <=> 1-Acyl-sn-glycerol 3-phosphate + Orthophosphate (R12241, EC 2.3.1.275). Catalysed by acyl phosphate:glycerol-3-phosphate acyltransferase: EcDH1_0641.
  1,2-Diacyl-sn-glycerol => Phosphatidate. ATP + 1,2-Diacyl-sn-glycerol <=> ADP + Phosphatidate (R02240, EC 2.7.1.107). Catalysed by diacylglycerol kinase (ATP): EcDH1_3951.
  Digalactosyl-diacylglycerol => 1,2-Diacyl-3-beta-D-galactosyl-sn-glycerol. Digalactosyl-diacylglycerol + H2O <=> 1,2-Diacyl-3-beta-D-galactosyl-sn-glycerol + D-Galactose (R04470, EC 3.2.1.22). Catalysed by alpha-galactosidase: EcDH1_3873.
  Glycerol <=> Glycerone. Glycerol + NAD+ <=> Glycerone + NADH + H+ (R01034, EC 1.1.1.6). Catalysed by glycerol dehydrogenase: EcDH1_4040.
  Glycerone => Glycerone phosphate. Phosphoenolpyruvate + Glycerone <=> Pyruvate + Glycerone phosphate (R01012, EC 2.7.1.121). Catalysed by phosphoenolpyruvate---glycerone phosphotransferase subunit DhaK: EcDH1_2448; phosphoenolpyruvate---glycerone phosphotransferase subunit DhaL: EcDH1_2449; phosphoenolpyruvate---glycerone phosphotransferase subunit DhaM: EcDH1_2450.
  D-Glycerate => 2-Phospho-D-glycerate. D-Glycerate + ATP <=> 2-Phospho-D-glycerate + ADP (R08572, EC 2.7.1.165). Catalysed by glycerate 2-kinase: EcDH1_3099, EcDH1_0581.
  Glycerol <=> D-Glyceraldehyde. Glycerol + NADP+ <=> D-Glyceraldehyde + NADPH + H+ (R01041, EC 1.1.1.2). Catalysed by alcohol dehydrogenase (NADP+): EcDH1_3281.
  Acyl-[acyl-carrier protein] => Acyl phosphate. Acyl-[acyl-carrier protein] + Orthophosphate <=> Acyl phosphate + Acyl-carrier protein (R12240, EC 2.3.1.274). Catalysed by phosphate acyltransferase: EcDH1_2557.
